Psychrobacter_sp_S7_bc06_testmultiplegenomes (TheMEMOLab/SalmonMicrobialGenomeAtlas_SMGA): Methionine and cysteine metabolism
Organism: an organism or community that the file does not name
18 reactions and 20 genes.

1. Methyltransferase (5MTHCYST)
   5 Methyltetrahydropteroyltri L glutamate + S-Adenosyl-L-homocysteine + H+ <-> S-Adenosyl-L-methionine + Tetrahydropteroyltri L glutamate  (cytosol)
   Genes: Psychrobacter_sp._S7_bc06__testmultiplegenomes.RAST.CDS.2603

2. Adenosylhomocysteinase (AHC)
   S-Adenosyl-L-homocysteine + H2O <-> Adenosine + L-homocysteine  (cytosol)
   Genes: Psychrobacter_sp._S7_bc06__testmultiplegenomes.RAST.CDS.1387

3. O-Acetyl-L-homoserine acetate-lyase (AHSERL3)
   O-Acetyl-L-homoserine + Reduced thioredoxin + thiosulfate(2-) <-> Acetate + H+ + L-homocysteine + Sulfite + Oxidized thioredoxin  (cytosol)
   Genes: Psychrobacter_sp._S7_bc06__testmultiplegenomes.RAST.CDS.1678 or Psychrobacter_sp._S7_bc06__testmultiplegenomes.RAST.CDS.2365

4. 5-MethyltetrahydrofolateL-homocysteine S-methyltransferase (METSr)
   5-Methyltetrahydrofolate + L-homocysteine <-> H+ + L-methionine + 5,6,7,8-Tetrahydrofolate  (cytosol)
   Genes: Psychrobacter_sp._S7_bc06__testmultiplegenomes.RAST.CDS.510

5. Methionine Adenosyltransferase (METAT), EC 2.5.1.6
   ATP + H2O + L-methionine -> S-Adenosyl-L-methionine + phosphate + Diphosphate  (cytosol)
   Genes: Psychrobacter_sp._S7_bc06__testmultiplegenomes.RAST.CDS.1614

6. L-methionine-S-oxide reductase, reversible (METSOXR1r)
   L-Methionine Sulfoxide + Reduced thioredoxin <-> H2O + L-methionine + Oxidized thioredoxin  (cytosol)
   Genes: Psychrobacter_sp._S7_bc06__testmultiplegenomes.RAST.CDS.1363 or Psychrobacter_sp._S7_bc06__testmultiplegenomes.RAST.CDS.1047 or Psychrobacter_sp._S7_bc06__testmultiplegenomes.RAST.CDS.2412

7. 5 methyltetrahydropteroyltriglutamate homocysteine S methyltransferase (MTHPTGHM)
   5 Methyltetrahydropteroyltri L glutamate + L-homocysteine -> L-methionine + Tetrahydropteroyltri L glutamate  (cytosol)
   Genes: Psychrobacter_sp._S7_bc06__testmultiplegenomes.RAST.CDS.2603

8. homoserine O-trans-acetylase (HSERTA), EC 2.3.1.31
   Acetyl-CoA + L-homoserine <-> O-Acetyl-L-homoserine + CoA  (cytosol)
   Genes: Psychrobacter_sp._S7_bc06__testmultiplegenomes.RAST.CDS.461

9. O-acetylhomoserine (thiol)-lyase (AHSERL2), EC 2.5.1.49
   O-Acetyl-L-homoserine + Hydrogen sulfide -> Acetate + H+ + L-homocysteine  (cytosol)
   Genes: Psychrobacter_sp._S7_bc06__testmultiplegenomes.RAST.CDS.1678 or Psychrobacter_sp._S7_bc06__testmultiplegenomes.RAST.CDS.2365

10. phosphoadenylyl-sulfate reductase (glutaredoxin) (PAPSR2), EC 1.8.4.8
   glutaredoxin (reduced) + Phosphoadenosine phosphosulfate -> glutaredoxin (oxidized) + 2 H+ + adenosine 3,5-bismonophosphate(4-) + Sulfite  (cytosol)
   Genes: Psychrobacter_sp._S7_bc06__testmultiplegenomes.RAST.CDS.1826

11. RE3009C
   Phosphoadenosine phosphosulfate + Reduced thioredoxin -> 2 H+ + adenosine 3,5-bismonophosphate(4-) + Sulfite + Oxidized thioredoxin  (cytosol)
   Genes: Psychrobacter_sp._S7_bc06__testmultiplegenomes.RAST.CDS.1323 or Psychrobacter_sp._S7_bc06__testmultiplegenomes.RAST.CDS.2470

12. Serine acetyltransferase (EC 2.3.1.30) (SERATi)
   Acetyl-CoA + L-serine -> O-Acetyl-L-serine + CoA  (cytosol)
   Genes: Psychrobacter_sp._S7_bc06__testmultiplegenomes.RAST.CDS.1202

13. cysteine synthase (CYSS), EC 2.5.1.47, 2.5.1.65
   O-Acetyl-L-serine + Hydrogen sulfide -> Acetate + L-cysteine + H+  (cytosol)
   Genes: Psychrobacter_sp._S7_bc06__testmultiplegenomes.RAST.CDS.425

14. Cysteine Transaminase (CYSTA), EC 2.6.1.1, 2.6.1.3
   2-Oxoglutarate + L-cysteine <-> L-glutamate + 3-mercaptopyruvate  (cytosol)
   Genes: Psychrobacter_sp._S7_bc06__testmultiplegenomes.RAST.CDS.1768 or Psychrobacter_sp._S7_bc06__testmultiplegenomes.RAST.CDS.1072

15. O-succinylhomoserine lyase (L-cysteine) (SHSL1), EC 2.5.1.48
   L-cysteine + O-Succinyl-L-homoserine -> L-cystathionine + H+ + Succinate  (cytosol)
   Genes: Psychrobacter_sp._S7_bc06__testmultiplegenomes.RAST.CDS.1678 or Psychrobacter_sp._S7_bc06__testmultiplegenomes.RAST.CDS.2365

16. cystathionine b-lyase (CYSTL), EC 4.4.1.8
   L-cystathionine + H2O -> L-homocysteine + Ammonium + Pyruvate  (cytosol)
   Genes: Psychrobacter_sp._S7_bc06__testmultiplegenomes.RAST.CDS.2707

17. O-succinylhomoserine lyase (H2S), irreversible (SHSL2), EC 2.5.1.-, 2.5.1.48
   Hydrogen sulfide + O-Succinyl-L-homoserine -> H+ + L-homocysteine + Succinate  (cytosol)
   Genes: Psychrobacter_sp._S7_bc06__testmultiplegenomes.RAST.CDS.2365 or Psychrobacter_sp._S7_bc06__testmultiplegenomes.RAST.CDS.1678

18. L-Serine Ammonia-Lyase Ec:4.3.1.17 (r0060)
   L-serine -> Ammonium + Pyruvate  (cytosol)
   Genes: (Psychrobacter_sp._S7_bc06__testmultiplegenomes.RAST.CDS.1184 and Psychrobacter_sp._S7_bc06__testmultiplegenomes.RAST.CDS.1184) or Psychrobacter_sp._S7_bc06__testmultiplegenomes.RAST.CDS.1413

Genes: Psychrobacter_sp._S7_bc06__testmultiplegenomes.RAST.CDS.2603, Psychrobacter_sp._S7_bc06__testmultiplegenomes.RAST.CDS.1387, Psychrobacter_sp._S7_bc06__testmultiplegenomes.RAST.CDS.1678, Psychrobacter_sp._S7_bc06__testmultiplegenomes.RAST.CDS.2365, Psychrobacter_sp._S7_bc06__testmultiplegenomes.RAST.CDS.425, Psychrobacter_sp._S7_bc06__testmultiplegenomes.RAST.CDS.1768, Psychrobacter_sp._S7_bc06__testmultiplegenomes.RAST.CDS.1072, Psychrobacter_sp._S7_bc06__testmultiplegenomes.RAST.CDS.2707, Psychrobacter_sp._S7_bc06__testmultiplegenomes.RAST.CDS.461, Psychrobacter_sp._S7_bc06__testmultiplegenomes.RAST.CDS.1614, Psychrobacter_sp._S7_bc06__testmultiplegenomes.RAST.CDS.1363, Psychrobacter_sp._S7_bc06__testmultiplegenomes.RAST.CDS.1047, Psychrobacter_sp._S7_bc06__testmultiplegenomes.RAST.CDS.2412, Psychrobacter_sp._S7_bc06__testmultiplegenomes.RAST.CDS.510, Psychrobacter_sp._S7_bc06__testmultiplegenomes.RAST.CDS.1826, Psychrobacter_sp._S7_bc06__testmultiplegenomes.RAST.CDS.1323, Psychrobacter_sp._S7_bc06__testmultiplegenomes.RAST.CDS.2470, Psychrobacter_sp._S7_bc06__testmultiplegenomes.RAST.CDS.1202, Psychrobacter_sp._S7_bc06__testmultiplegenomes.RAST.CDS.1184, Psychrobacter_sp._S7_bc06__testmultiplegenomes.RAST.CDS.1413